Coprococcus_catus_GD7_fna_assembly_RAST_fbamodel_SEED_model (hzauzqy/Exogenous-Nutrients): Glycerolipid metabolism
Organism: Pseudocoprococcus catus
3 reactions and 5 genes.
The model file names no subsystems; reactions are grouped by the subsystem or pathway that their identifiers have in BiGG, VMH, KEGG or MetaCyc, so a group may be only a fragment of its pathway.

1. ATP:glycerol 3-phosphotransferase (rxn00615_c0), EC 2.7.1.30
   ATP + Glycerol => H+ + ADP + Glycerol-3-phosphate  (cytosol_0)
   Genes: COBRAProtein120 [Coprococcus_catus_GD7.fna_assembly.RAST.CDS.1345] or COBRAProtein121 [Coprococcus_catus_GD7.fna_assembly.RAST.CDS.343]

2. Glycerol:NAD+ oxidoreductase (rxn00763_c0), EC 1.1.1.-, 1.1.1.1, 1.1.1.21
   NAD + Glycerol <=> H+ + NADH + D-Glyceraldehyde  (cytosol_0)
   Genes: COBRAProtein22 [Coprococcus_catus_GD7.fna_assembly.RAST.CDS.2593] or COBRAProtein23 [Coprococcus_catus_GD7.fna_assembly.RAST.CDS.391]

3. D-Glyceraldehyde:NAD+ oxidoreductase (rxn01286_c0), EC 1.2.1.3
   H2O + NAD + D-Glyceraldehyde => 2 H+ + NADH + Glycerate  (cytosol_0)
   Genes: COBRAProtein30 [Coprococcus_catus_GD7.fna_assembly.RAST.CDS.3246]